A KEGG organism pathway
Organism: Acetobacter pasteurianus IFO 3283-32 (Prokaryotes > Bacteria > Alphaproteobacteria > Acetobacter)
The steps and any description are KEGG's general ones. This genome's genes are matched to them by orthology.

Interactions and regulation (reference wiring, genes placed by orthology)
Succinate semialdehyde inhibits iclR.

Genes
hfq (APA32_17480): RNA-binding protein Hfq [K03666]
APA32_12230: anthranilate synthase component I [K01657; EC 4.1.3.27]
APA32_12220: anthranilate synthase component II [K01658; EC 4.1.3.27]
APA32_19150: 2-dehydro-3-deoxyphosphoheptonate aldolase [K01626; EC 2.5.1.54]
kdpE (APA32_40540): two component response regulator KdpE [K07667]
kdpE (APA32_43140): two component response regulator KdpE [K07667]
trbL (APA32_23890): conjugal transfer protein TrbL [K07344]
trbF (APA32_23880): conjugal transfer protein TrbF [K20531]
trbG (APA32_23870): conjugal transfer protein TrbG [K20532]
trbI (APA32_23840): conjugal transfer protein TrbI [K20533]
APA32_22190: transporter substrate-binding periplasmic protein [K02055]
APA32_01860: spermidine/putrescine transporter substrate-binding periplasmic protein [K02055]
APA32_22140: transporter permease protein [K02053]
APA32_22180: transporter permease protein [K02054]
APA32_22150: transporter permease protein [K02054]
APA32_22200: polyamine/opine/phosphonate or spermidine/putrescine transporter ATP-binding protein [K02052]
APA32_01870: spermidine/putrescine transporter ATP-binding protein [K02052]
iclR (APA32_16230): transcriptional regulator IclR family [K20539]
fur (APA32_22640): transcriptional regulator Fur [K09823]
ribD (APA32_18580): riboflavin biosynthesis protein RibD [K11752; EC 3.5.4.26, 1.1.1.193]
nodT (APA32_01420): secretion system type I outer membrane efflux pump lipoprotein NodT [K18139]
nodT (APA32_13340): secretion system type I outer membrane efflux pump lipoprotein NodT [K18139]
APA32_15090: dipeptide transporter substrate-binding periplasmic protein [K02035]
APA32_10350: dipeptide transporter substrate-binding periplasmic protein [K02035]
oppB (APA32_15110): oligopeptide transporter permease protein OppB [K02033]
oppC (APA32_15100): oligopeptide transporter permease protein OppC [K02034]
oppD (APA32_15120): oligopeptide transporter ATP-binding protein OppD [K02031]
oppF (APA32_15130): oligopeptide transporter ATP-binding protein OppF [K02032]
yidC (APA32_06660): translocase inner membrane component YidC [K03217]
secD (APA32_10580): protein translocase membrane subunit SecD [K12257]
secE (APA32_01130): protein translocase subunit SecE [K03073]
secG (APA32_12260): protein translocase subunit SecG [K03075]
secY (APA32_09510): protein translocase subunit SecY [K03076]
yajC (APA32_18340): protein translocase subunit YajC [K03210]
secA (APA32_26290): protein translocase subunit SecA [K03070; EC 7.4.2.8]
ftsY (APA32_24640): cell division protein FtsY [K03110]
secB-2 (APA32_21760): protein translocase subunit SecB [K03071]
secB (APA32_07990): protein translocase subunit SecB [K03071]
ffh_srp54 (APA32_17180): signal recognition particle GTPase FFH/SRP54 [K03106; EC 3.6.5.4]
APA32_15180: phospholipase C [K01114; EC 3.1.4.3]

Name of this pathway: Quorum sensing - Acetobacter pasteurianus IFO 3283-32
KEGG pathway apz02024
Class: Cellular Processes > Cellular community - prokaryotes
